Fructose and mannose metabolism in Oligella urethralis
Subsystem of 90245.4 (emmamglass/PATHGENN), a genome-scale metabolic model of Oligella urethralis. It holds 9 reactions and 10 genes.
The model file names no subsystems; reactions are grouped by the subsystem or pathway that their identifiers have in BiGG, VMH, KEGG or MetaCyc, so a group may be only a fragment of its pathway.
Identifiers like dat:HRM2_08670 are KEGG genes, often of other species, which seem to stand in for this genome's matching genes.

- D-Mannitol + Protein N-pros-phosphohistidine ⇌ Protein histidine + 1-O-phosphonato-D-mannitol in the cytosol. Protein-N(pai)-phosphohistidine:sugar N(pai)-phosphotransferase (EC 2.7.1.69), encoded by dat:HRM2_08670.
- beta-D-Mannose + Protein N-pros-phosphohistidine ⇌ D-mannose-6-phosphate + Protein histidine in the cytosol. Protein-N(pai)-phosphohistidine:sugar N(pai)-phosphotransferase (EC 2.7.1.69), encoded by our:CEQ07_06430.
- D-Mannose1-phosphate ⇌ D-mannose-6-phosphate in the cytosol. D-Mannose 6-phosphate 1,6-phosphomutase (EC 5.4.2.8), encoded by our:CEQ07_09705.
- D-mannose-6-phosphate ⇌ 6-O-phosphonato-beta-D-fructofuranose in the cytosol. D-mannose-6-phosphate aldose-ketose-isomerase (EC 5.3.1.8), encoded by fba:FIC_02146.
- D-Fructose + Protein N-pros-phosphohistidine ⇌ D-fructose-1-phosphate + Protein histidine in the cytosol. Protein-N(pai)-phosphohistidine:sugar N(pai)-phosphotransferase (EC 2.7.1.69), encoded by mlh:MLEA_009080.
- D-fructose-1-phosphate ⇌ D-Glyceraldehyde + Glycerone-phosphate in the cytosol. D-Fructose 1-phosphate D-glyceraldehyde-3-phosphate-lyase (EC 4.1.2.13), encoded by our:CEQ07_09045.
- Levan + H2O ⇌ D-Fructose in the cytosol. beta-D-Fructan fructohydrolase (EC 3.2.1.80), encoded by marf:CJ739_2575.
- NAD + D-Mannitol ⇌ NADH + H+ + D-Fructose in the cytosol. D-Mannitol:NAD+ 2-oxidoreductase (EC 1.1.1.11, 1.1.1.124, 1.1.1.138), encoded by psts:E05_23030.
- GTP + D-Mannose1-phosphate → GDP-mannose + PPi in the cytosol. Mannose-1-Phosphate Guanylyltransferase (EC 2.7.7.13), encoded by nde:NIDE3388 or ful:C4N20_04100.